iCN718 strain model 1400867.3: Lysine biosynthesis
Organism: Acinetobacter baumannii strain 1400867.3
11 reactions and 14 genes.

- 2-Oxoglutarate + N-Succinyl-LL-2,6-diaminoheptanedioate ⇌ L-Glutamate + N-Succinyl-2-L-amino-6-oxoheptanedioate in the cytosol. Succinyldiaminopimelate transaminase (EC 2.6.1.17), encoded by ABAYE2181.
- H2O + N-Succinyl-LL-2,6-diaminoheptanedioate → LL-2,6-Diaminoheptanedioate + Succinate in the cytosol. Succinyl-diaminopimelate desuccinylase (EC 3.5.1.18), encoded by ABAYE0676.
- LL-2,6-Diaminoheptanedioate ⇌ Meso-2,6-Diaminoheptanedioate in the cytosol. Diaminopimelate epimerase (EC 5.1.1.7), encoded by ABAYE0861.
- Meso-2,6-Diaminoheptanedioate + H+ → CO2 + L-Lysine in the cytosol. Diaminopimelate decarboxylase (EC 4.1.1.20), encoded by ABAYE0860.
- ATP C10H12N5O13P3 + L-Lysine + TRNA(Lys) → AMP C10H12N5O7P + L-Lysine-tRNA (Lys) + Diphosphate in the cytosol. Lysyl-tRNA synthetase (EC 6.1.1.6), encoded by ABAYE0854 or ABAYE2794.
- L-Aspartate 4-semialdehyde + Pyruvate → 2,3-Dihydrodipicolinate + 2 H2O + H+ in the cytosol. Dihydrodipicolinate synthase, encoded by ABAYE0058 or ABAYE2388 or ABAYE2878 or ABAYE3671.
- 2,3-Dihydrodipicolinate + H+ + NADH → NAD+ + 2,3,4,5-Tetrahydrodipicolinate in the cytosol. Dihydrodipicolinate reductase (NADH) reversible (EC 1.3.1.26), encoded by ABAYE0036.
- H2O + Succinyl-CoA + 2,3,4,5-Tetrahydrodipicolinate → CoA + N-Succinyl-2-L-amino-6-oxoheptanedioate in the cytosol. Tetrahydrodipicolinate succinylase (EC 2.3.1.117), encoded by ABAYE0923.
- 2,3-Dihydrodipicolinate + H+ + NADPH → NADP+ + 2,3,4,5-Tetrahydrodipicolinate in the cytosol. Dihydrodipicolinate reductase (NADPH) (EC 1.3.1.26), encoded by ABAYE0036.
- L-Aspartate 4-semialdehyde + H+ + NADH ⇌ L-Homoserine + NAD+ in the cytosol. Homoserine dehydrogenase  NADH   irreversible (EC 1.1.1.3), encoded by ABAYE1937 or ABAYE3530.
- L-Homoserine + NADP+ ⇌ L-Aspartate 4-semialdehyde + H+ + NADPH in the cytosol. Homoserine dehydrogenase (NADPH) (EC 1.1.1.3), encoded by ABAYE1937 or ABAYE3530.